Glycine, serine, alanine, and threonine metabolism in Prevotella disiens JCM 6334
Subsystem of AGORA2 Prevotella disiens JCM 6334, a genome-scale metabolic model of Prevotella disiens JCM 6334, version 2.01. It holds 12 reactions and 16 genes.
Reactions are grouped by the subsystem they have in other AGORA2 strains.

1. aspartate-semialdehyde dehydrogenase (ASAD), EC 1.2.1.11
   L-Aspartate 4-semialdehyde + NADP+ + phosphate <=> 4-Phospho-L-aspartate + H+ + NADPH  (cytoplasm)
   Genes: g.208292.CDS.642 or g.208292.CDS.642

2. aspartate kinase (ASPK), EC 2.7.2.4
   L-aspartate + ATP <=> 4-Phospho-L-aspartate + ADP  (cytoplasm)
   Genes: g.208292.CDS.2171

3. 3-Phospho-D-glycerateNAD+ 2-oxidoreductase (PGCDr), EC 1.1.1.95
   3-Phospho-D-glycerate + NAD+ <=> 3-phosphonatooxypyruvate(3-) + H+ + NADH  (cytoplasm)
   Genes: g.208292.CDS.823 or g.208292.CDS.386

4. Phosphoserine Transaminase (PSERT), EC 2.6.1.52
   3-phosphonatooxypyruvate(3-) + L-glutamate => 2-Oxoglutarate + O-Phospho-L-serine  (cytoplasm)
   Genes: g.208292.CDS.298

5. Phosphoserine Phosphatase (L-Serine) (PSP_L), EC 3.1.3.3
   H2O + O-Phospho-L-serine => phosphate + L-serine  (cytoplasm)
   Genes: g.208292.CDS.177 or g.208292.CDS.815

6. Glycine Hydroxymethyltransferase, Reversible (GHMT2r), EC 2.1.2.1
   L-serine + 5,6,7,8-Tetrahydrofolate <=> Glycine + H2O + 5,10-Methylenetetrahydrofolate  (cytoplasm)
   Genes: g.208292.CDS.1555

7. glycine-cleavage complex (GCCa), EC 1.4.4.2
   Glycine + H+ + Lipoylprotein => S-Aminomethyldihydrolipoylprotein + CO2  (cytoplasm)
   Genes: g.208292.CDS.60 or g.208292.CDS.171

8. glycine cleavage complex (GCCb), EC 2.1.2.10
   S-Aminomethyldihydrolipoylprotein + 5,6,7,8-Tetrahydrofolate => Dihydrolipolprotein + 5,10-Methylenetetrahydrofolate + Ammonium  (cytoplasm)
   Genes: (g.208292.CDS.902 and g.208292.CDS.88) or g.208292.CDS.1535

9. glycine-cleavage complex (GCCc), EC 1.8.1.4
   Dihydrolipolprotein + NAD+ => H+ + Lipoylprotein + NADH  (cytoplasm)
   Genes: g.208292.CDS.323 or (g.208292.CDS.902 and unknown gene) or (g.208292.CDS.902 and g.208292.CDS.171 and g.208292.CDS.60)

10. glycine C-acetyltransferase (GLYAT), EC 2.3.1.29
   Acetyl-CoA + Glycine <=> L-2-amino-3-oxobutanoic acid + CoA  (cytoplasm)
   Genes: g.208292.CDS.1525

11. L-2-amino-3-oxobutanoate decarboxylation (spontaneous) (AOBUTDs), EC 1.1.1.381
   L-2-amino-3-oxobutanoic acid + H+ => ammonioacetone + CO2  (cytoplasm)

12. L-threonine dehydrogenase (THRD), EC 1.1.1.103
   NAD+ + L-threonine => L-2-amino-3-oxobutanoic acid + H+ + NADH  (cytoplasm)
   Genes: g.208292.CDS.1081 or g.208292.CDS.1081

Genes: g.208292.CDS.642, g.208292.CDS.2171, g.208292.CDS.60, g.208292.CDS.171, g.208292.CDS.902, g.208292.CDS.88, g.208292.CDS.1535, g.208292.CDS.323, g.208292.CDS.1555, g.208292.CDS.1525, g.208292.CDS.823, g.208292.CDS.386, g.208292.CDS.298, g.208292.CDS.177, g.208292.CDS.815, g.208292.CDS.1081